De Novo Triacylglycerol Biosynthesis TG(16:0/20:4(5Z,8Z,11Z,14Z)/20:3(5Z,8Z,11Z)) (SMP0152010)

Organism: Bos taurus
Category: Metabolite Pathway / Metabolic
Propagated by homology from SMP0018006

Summary
A triglyceride (TG, triacylglycerol, TAG, or triacylglyceride) is an ester derived from glycerol and three fatty acids. Triglycerides are the main constituents of body fat in humans and other animals, as well as vegetable fat. They are also present in the blood to enable the bidirectional transference of adipose fat and blood glucose from the liver, and are a major component of human skin oils. (Wikipedia) De novo biosynthesis of triglycerides is also known as the phosphatidic acid pathway, and it is mainly associated with the liver and adipose tissue. All membrane-localized enzymes are coloured dark green in the image. First, dihydroxyacetone phosphate (or glycerone phosphate) from glycolysis is used by the cytosolic enzyme glycerol-3-phosphate dehydrogenase [NAD(+)] to synthesize sn-glycerol 3-phosphate. Second, the mitochondrial outer membrane enzyme glycerol-3-phosphate acyltransferase esterifies an acyl-group to the sn-1 position of sn-glycerol 3-phosphate to form 1-acyl-sn-glycerol 3-phosphate (lysophosphatidic acid or LPA). The next three steps are localized to the endoplasmic reticulum membrane. The enzyme 1-acyl-sn-glycerol-3-phosphate acyltransferase converts LPA into phosphatidic acid (1,2-diacyl-sn-glycerol 3-phosphate) by esterifying an acyl-group to the sn-2 position of the glycerol backbone. Next, magnesium-dependent phosphatidate phosphatase catalyzes the conversion of phosphatidic acid into diacylglycerol. Last, the enzyme diacylglycerol O-acyltransferase synthesizes triacylglycerol from diacylglycerol and a fatty acyl-CoA.

Reactions among these elements
1. Dihydroxyacetone phosphate + NADH => Glycerol 3-phosphate + NAD; catalysed by Glycerol-3-phosphate dehydrogenase [NAD(+)], cytoplasmic (GPD1)
2. LysoPA(16:0/0:0) + Arachidonyl-CoA => Coenzyme A + PA(16:0/20:4(5Z,8Z,11Z,14Z)); catalysed by 1-Acyl-sn-glycerol-3-phosphate acyltransferase (AGPAT1)
3. PA(16:0/20:4(5Z,8Z,11Z,14Z)) + Water => DG(16:0/20:4(5Z,8Z,11Z,14Z)/0:0) + Phosphate; catalysed by Phosphatidate phosphatase
4. DG(16:0/20:4(5Z,8Z,11Z,14Z)/0:0) + Meadoyl-CoA => TG(16:0/20:4(5Z,8Z,11Z,14Z)/20:3(5Z,8Z,11Z)) + Coenzyme A; catalysed by Diacylglycerol O-acyltransferase

Proteins
Glycerol-3-phosphate dehydrogenase [NAD(+)], cytoplasmic (GPD1, Q5EA88)

Metabolites
Arachidonyl-CoA; Coenzyme A; DG(16:0/20:4(5Z,8Z,11Z,14Z)/0:0); Dihydroxyacetone phosphate; Glycerol 3-phosphate; Hydrogen Ion; LysoPA(16:0/0:0); Meadoyl-CoA; NAD; NADH; PA(16:0/20:4(5Z,8Z,11Z,14Z)); Phosphate; TG(16:0/20:4(5Z,8Z,11Z,14Z)/20:3(5Z,8Z,11Z)); Water

References
PMID 16305752, PMID 16276094, PMID 11860120, PMID 19393038, PMID 11827942, PMID 12077321